Peptidoglycan biosynthesis in Pelagerythrobacter marensis
Subsystem of KBase model GCF_001028625.1, a genome-scale metabolic model of Pelagerythrobacter marensis. It holds 7 reactions and 4 genes.
The model file names no subsystems; reactions are grouped by the subsystem or pathway that their identifiers have in BiGG, VMH, KEGG or MetaCyc, so a group may be only a fragment of its pathway.

- H2O + Bactoprenyl diphosphate => Phosphate + 2 H+ + Undecaprenylphosphate in the cytosol. Undecaprenyl-diphosphate phosphohydrolase (EC 3.6.1.27), encoded by AM2010_RS13270.
- Undecaprenylphosphate + UDPMurAc(oyl-L-Ala-D-gamma-Glu-L-Lys-D-Ala-D-Ala) <=> UMP + MurAc(oyl-L-Ala-D-gamma-Glu-L-Lys-D-Ala-D-Ala)-diphospho- undecaprenol in the cytosol. UDPMurAc(oyl-L-Ala-D-gamma-Glu-L-Lys-D-Ala-D-Ala):undecaprenyl-phosphate phospho-N-acetylmuramoyl-pentapeptide-transferase (EC 2.7.8.13), encoded by AM2010_RS02170.
- Undecaprenylphosphate + UDP-N-acetylmuramoyl-L-alanyl-D-glutamyl-6-carboxy-L-lysyl-D-alanyl- D-alanine <=> UMP + Undecaprenyl-diphospho-N-acetylmuramoyl-L-alanyl-D-glutamyl-meso-2-6-diaminopimeloyl-D-alanyl-D-alanine in the cytosol. UDP-N-acetylmuramoyl-L-alanyl-gamma-D-glutamyl-meso-2,6-diaminopimeloyl-D-alanyl-D-alanine:undecaprenyl-phosphate phospho-N-acetylmuramoyl-pentapeptide-transferase (EC 2.7.8.13), encoded by AM2010_RS02170.
- UDP-N-acetylglucosamine + Undecaprenyl-diphospho-N-acetylmuramoyl-L-alanyl-D-glutamyl-meso-2-6-diaminopimeloyl-D-alanyl-D-alanine <=> UDP + Undecaprenyl-diphospho-N-acetylmuramoyl--N-acetylglucosamine-L-ala-D-glu-meso-2-6-diaminopimeloyl-D-ala-D-ala in the cytosol. UDP-N-acetyl-D-glucosamine:undecaprenyl-diphospho-N-acetylmuramoyl-L-alanyl-gamma-D-glutamyl-meso-2,6-diaminopimeloyl-D-alanyl-D-alanine 4-beta-N-acetylglucosaminlytransferase (EC 2.4.1.227), encoded by AM2010_RS02185.
- ATP + NH3 + Undecaprenyl-diphospho-N-acetylmuramoyl--N-acetylglucosamine-L-ala-D-glu-meso-2-6-diaminopimeloyl-D-ala-D-ala => ADP + Phosphate + H+ + Undecaprenyl-diphospho-N-acetylmuramoyl-(N-acetylglucosamine)-L-alanyl-D-glutaminyl-meso-2,6-diaminopimeloyl-D-alanyl-D-alanine in the cytosol. Undecaprenyl-diphospho-N-acetylmuramoyl-(N-acetylglucosamine)- (EC 6.3.1.2), encoded by AM2010_RS02040.
- UDP-N-acetylglucosamine + MurAc(oyl-L-Ala-D-gamma-Glu-L-Lys-D-Ala-D-Ala)-diphospho- undecaprenol <=> UDP + Undecaprenyl-diphospho-N-acetylmuramoyl-(N-acetylglucosamine)-L-alanyl-gamma-D-glutamyl-L-lysyl-D-alanyl-D-alanine in the cytosol. UDP-N-acetyl-D-glucosamine:N-acetyl-alpha-D-muramyl(oyl-L-Ala-gamma-D-Glu-L-Lys-D-Ala-D-Ala)-diphosphoundecaprenol 4-beta-N-acetylglucosaminlytransferase (EC 2.4.1.227), encoded by AM2010_RS02185.
- ATP + NH3 + Undecaprenyl-diphospho-N-acetylmuramoyl-(N-acetylglucosamine)-L-alanyl-gamma-D-glutamyl-L-lysyl-D-alanyl-D-alanine => ADP + Phosphate + H+ + Undecaprenyl-diphospho-N-acetylmuramoyl-(N-acetylglucosamine)-L-alanyl-D-isoglutaminyl-L-lysyl-D-alanyl-D-alanine in the cytosol. Undecaprenyl-diphospho-N-acetylmuramoyl-(N-acetylglucosamine)-L-alanyl-gamma-D-glutamyl-L-lysyl-D-alanyl-D-alanine:ammonia ligase (ADP-forming) (EC 6.3.5.-), encoded by AM2010_RS02040.

Genes: AM2010_RS02185, AM2010_RS02170, AM2010_RS02040, AM2010_RS13270